# Biosynthesis of secondary metabolites - Amycolatopsis nalaikhensis (part 1 of 2)
KEGG pathway anw01110
Organism: Amycolatopsis nalaikhensis (Prokaryotes > Bacteria > Actinomycetota > Amycolatopsis)
Derived from the reference map by orthology, which does not show that the pathway is active here.
Only part of this genome's gene assignments is listed here.
Class: Pathway map

[Valine/isoleucine biosynthesis, pyruvate => valine / 2-oxobutanoate => isoleucine (module M00019, complete in this genome)]
1) Pyruvate <=> (S)-2-Acetolactate. (S)-2-Acetolactate + CO2 <=> 2 Pyruvate (R00226, EC 2.2.1.6). Catalysed by acetolactate synthase I/II/III large subunit: QP939_15000; acetolactate synthase I/III small subunit: ilvN (QP939_02410).
2) (S)-2-Acetolactate <=> 3-Hydroxy-3-methyl-2-oxobutanoic acid (R05071, EC 1.1.1.86). Catalysed by ketol-acid reductoisomerase: ilvC (QP939_02405), ilvC (QP939_15010).
3) 3-Hydroxy-3-methyl-2-oxobutanoic acid <=> (R)-2,3-Dihydroxy-3-methylbutanoate. (R)-2,3-Dihydroxy-3-methylbutanoate + NADP+ <=> 3-Hydroxy-3-methyl-2-oxobutanoic acid + NADPH + H+ (R04440, EC 1.1.1.86). Catalysed by ketol-acid reductoisomerase: ilvC.
* Alternative to steps 2-3: (S)-2-Acetolactate => (R)-2,3-Dihydroxy-3-methylbutanoate. (R)-2,3-Dihydroxy-3-methylbutanoate + NADP+ <=> (S)-2-Acetolactate + NADPH + H+ (R04439, EC 1.1.1.86). Catalysed by ketol-acid reductoisomerase: ilvC.
4) (R)-2,3-Dihydroxy-3-methylbutanoate <=> 3-Methyl-2-oxobutanoic acid. (R)-2,3-Dihydroxy-3-methylbutanoate <=> 3-Methyl-2-oxobutanoic acid + H2O (R04441, EC 4.2.1.9). Catalysed by dihydroxy-acid dehydratase: ilvD (QP939_02425), ilvD (QP939_25485), ilvD (QP939_46370).
5) 3-Methyl-2-oxobutanoic acid <=> L-Valine. Reaction R01214.
6) New starting compound: 2-Oxobutanoate <=> (S)-2-Aceto-2-hydroxybutanoate. Pyruvate + 2-Oxobutanoate <=> (S)-2-Aceto-2-hydroxybutanoate + CO2 (R08648, EC 2.2.1.6). Catalysed by acetolactate synthase I/II/III large subunit: QP939_15000; acetolactate synthase I/III small subunit: ilvN.
7) (S)-2-Aceto-2-hydroxybutanoate <=> (R)-3-Hydroxy-3-methyl-2-oxopentanoate (R05069, EC 1.1.1.86). Catalysed by ketol-acid reductoisomerase: ilvC.
8) (R)-3-Hydroxy-3-methyl-2-oxopentanoate <=> (R)-2,3-Dihydroxy-3-methylpentanoate. (R)-2,3-Dihydroxy-3-methylpentanoate + NADP+ <=> (R)-3-Hydroxy-3-methyl-2-oxopentanoate + NADPH + H+ (R05068, EC 1.1.1.86). Catalysed by ketol-acid reductoisomerase: ilvC.
9) (R)-2,3-Dihydroxy-3-methylpentanoate <=> (S)-3-Methyl-2-oxopentanoic acid. (R)-2,3-Dihydroxy-3-methylpentanoate <=> (S)-3-Methyl-2-oxopentanoic acid + H2O (R05070, EC 4.2.1.9). Catalysed by dihydroxy-acid dehydratase: ilvD.
10) (S)-3-Methyl-2-oxopentanoic acid <=> L-Isoleucine. Reaction R02199.

[Heme biosynthesis, plants and bacteria, glutamate => heme (module M00121, complete in this genome)]
1) L-Glutamate <=> L-Glutamyl-tRNA(Glu). tRNA(Glu) + L-Glutamate + ATP <=> L-Glutamyl-tRNA(Glu) + Diphosphate + AMP (R05578, EC 6.1.1.17). Catalysed by glutamyl-tRNA synthetase: gltX (QP939_02340).
2) L-Glutamyl-tRNA(Glu) <=> (S)-4-Amino-5-oxopentanoate. Reaction R04109.
3) (S)-4-Amino-5-oxopentanoate <=> 5-Aminolevulinate. Reaction R02272.
4) 5-Aminolevulinate <=> Porphobilinogen. 2 5-Aminolevulinate <=> Porphobilinogen + 2 H2O (R00036, EC 4.2.1.24). Catalysed by porphobilinogen synthase: hemB (QP939_09995).
5) Porphobilinogen <=> Hydroxymethylbilane. 4 Porphobilinogen + H2O <=> Hydroxymethylbilane + 4 Ammonia (R00084, EC 2.5.1.61). Catalysed by hydroxymethylbilane synthase: hemC (QP939_10015).
6) Hydroxymethylbilane <=> Uroporphyrinogen III. Reaction R03165.
7) Uroporphyrinogen III <=> Coproporphyrinogen III. Uroporphyrinogen III <=> Coproporphyrinogen III + 4 CO2 (R03197, EC 4.1.1.37). Catalysed by uroporphyrinogen decarboxylase: hemE (QP939_49140).
8) Coproporphyrinogen III <=> Protoporphyrinogen IX. Coproporphyrinogen III + Oxygen <=> Protoporphyrinogen IX + 2 CO2 + 2 H2O (R03220, EC 1.3.3.3). Catalysed by coproporphyrinogen III oxidase: hemF (QP939_48420).
9) Protoporphyrinogen IX <=> Protoporphyrin. Protoporphyrinogen IX + 3 Oxygen <=> Protoporphyrin + 3 Hydrogen peroxide (R03222, EC 1.3.3.4). Catalysed by protoporphyrinogen/coproporphyrinogen III oxidase: hemG (QP939_49135).
10) Protoporphyrin <=> Heme. Reaction R00310.

[C5 isoprenoid biosynthesis, non-mevalonate pathway (module M00096, complete in this genome)]
1) D-Glyceraldehyde 3-phosphate + Pyruvate <=> 1-Deoxy-D-xylulose 5-phosphate. Pyruvate + D-Glyceraldehyde 3-phosphate <=> 1-Deoxy-D-xylulose 5-phosphate + CO2 (R05636, EC 2.2.1.7). Catalysed by 1-deoxy-D-xylulose-5-phosphate synthase: dxs (QP939_49260).
2) 1-Deoxy-D-xylulose 5-phosphate <=> 2-C-Methyl-D-erythritol 4-phosphate. 2-C-Methyl-D-erythritol 4-phosphate + NADP+ <=> 1-Deoxy-D-xylulose 5-phosphate + NADPH + H+ (R05688, EC 1.1.1.267). Catalysed by 1-deoxy-D-xylulose-5-phosphate reductoisomerase: dxr (QP939_00525).
3) 2-C-Methyl-D-erythritol 4-phosphate <=> 4-(Cytidine 5'-diphospho)-2-C-methyl-D-erythritol. Reaction R05633.
4) 4-(Cytidine 5'-diphospho)-2-C-methyl-D-erythritol <=> 2-Phospho-4-(cytidine 5'-diphospho)-2-C-methyl-D-erythritol. Reaction R05634.
5) 2-Phospho-4-(cytidine 5'-diphospho)-2-C-methyl-D-erythritol <=> 2-C-Methyl-D-erythritol 2,4-cyclodiphosphate. 2-Phospho-4-(cytidine 5'-diphospho)-2-C-methyl-D-erythritol <=> 2-C-Methyl-D-erythritol 2,4-cyclodiphosphate + CMP (R05637, EC 4.6.1.12). Catalysed by 2-C-methyl-D-erythritol 2,4-cyclodiphosphate synthase: ispF (QP939_17365).
6) 2-C-Methyl-D-erythritol 2,4-cyclodiphosphate <=> 1-Hydroxy-2-methyl-2-butenyl 4-diphosphate. 2-C-Methyl-D-erythritol 2,4-cyclodiphosphate + 2 Reduced ferredoxin <=> 1-Hydroxy-2-methyl-2-butenyl 4-diphosphate + H2O + 2 Oxidized ferredoxin (R08689, EC 1.17.7.1). Catalysed by (E)-4-hydroxy-3-methylbut-2-enyl-diphosphate synthase: ispG (QP939_00515). Alternatively: 1-Hydroxy-2-methyl-2-butenyl 4-diphosphate + H2O + Oxidized flavodoxin <=> 2-C-Methyl-D-erythritol 2,4-cyclodiphosphate + Reduced flavodoxin (R10859, EC 1.17.7.3). Catalysed by (E)-4-hydroxy-3-methylbut-2-enyl-diphosphate synthase: ispG.
7) 1-Hydroxy-2-methyl-2-butenyl 4-diphosphate <=> Isopentenyl diphosphate. Reaction R05884.
8) Isopentenyl diphosphate <=> Dimethylallyl diphosphate (R01123, EC 5.3.3.2). Catalysed by isopentenyl-diphosphate Delta-isomerase: idi (QP939_15705).

[C10-C20 isoprenoid biosynthesis, bacteria (module M00364, complete in this genome)]
1) Dimethylallyl diphosphate + Isopentenyl diphosphate <=> Geranyl diphosphate. Dimethylallyl diphosphate + Isopentenyl diphosphate <=> Diphosphate + Geranyl diphosphate (R01658, EC 2.5.1.1). Catalysed by geranylgeranyl diphosphate synthase, type I: QP939_37030.
2) Geranyl diphosphate + Isopentenyl diphosphate <=> trans,trans-Farnesyl diphosphate. Geranyl diphosphate + Isopentenyl diphosphate <=> Diphosphate + trans,trans-Farnesyl diphosphate (R02003, EC 2.5.1.10). Catalysed by geranylgeranyl diphosphate synthase, type I: QP939_37030.
3) trans,trans-Farnesyl diphosphate + Isopentenyl diphosphate <=> Geranylgeranyl diphosphate. trans,trans-Farnesyl diphosphate + Isopentenyl diphosphate <=> Diphosphate + Geranylgeranyl diphosphate (R02061, EC 2.5.1.29). Catalysed by geranylgeranyl diphosphate synthase, type I: QP939_37030.

[Pantothenate biosynthesis, valine/L-aspartate => pantothenate (module M00119, complete in this genome)]
1) L-Valine <=> 3-Methyl-2-oxobutanoic acid. Reaction R01214.
2) 3-Methyl-2-oxobutanoic acid <=> 2-Dehydropantoate. 5,10-Methylenetetrahydrofolate + 3-Methyl-2-oxobutanoic acid + H2O <=> Tetrahydrofolate + 2-Dehydropantoate (R01226, EC 2.1.2.11). Catalysed by 3-methyl-2-oxobutanoate hydroxymethyltransferase: panB (QP939_06485).
3) 2-Dehydropantoate <=> (R)-Pantoate. Reaction R02472.
4) New starting compound: L-Aspartate <=> beta-Alanine. L-Aspartate <=> beta-Alanine + CO2 (R00489, EC 4.1.1.11, 4.1.1.15). Catalysed by aspartate 1-decarboxylase: QP939_17105; glutamate decarboxylase: QP939_16455.
5) (R)-Pantoate + beta-Alanine <=> Pantothenate. ATP + (R)-Pantoate + beta-Alanine <=> AMP + Diphosphate + Pantothenate (R02473, EC 6.3.2.1). Catalysed by pantoate--beta-alanine ligase: panC (QP939_17100).

[Leucine biosynthesis, 2-oxoisovalerate => 2-oxoisocaproate (module M00432, complete in this genome)]
1) 3-Methyl-2-oxobutanoic acid + Acetyl-CoA <=> alpha-Isopropylmalate. alpha-Isopropylmalate + CoA <=> Acetyl-CoA + 3-Methyl-2-oxobutanoic acid + H2O (R01213, EC 2.3.3.13). Catalysed by 2-isopropylmalate synthase: leuA (QP939_16360).
2) alpha-Isopropylmalate <=> (2R,3S)-3-Isopropylmalate. alpha-Isopropylmalate <=> 2-Isopropylmaleate + H2O (R03968, EC 4.2.1.33). Catalysed by 3-isopropylmalate/(R)-2-methylmalate dehydratase small subunit: leuD (QP939_02245). Then: (2R,3S)-3-Isopropylmalate <=> 2-Isopropylmaleate + H2O (R04001, EC 4.2.1.33). Catalysed by 3-isopropylmalate/(R)-2-methylmalate dehydratase small subunit: leuD.
3) (2R,3S)-3-Isopropylmalate => 4-Methyl-2-oxopentanoate. Reaction R04426 then R01652.

[dTDP-L-Rha biosynthesis, Glc-1P => dTDP-L-Rha (module M00793, complete in this genome)]
1) D-Glucose 1-phosphate <=> dTDP-glucose. dTTP + D-Glucose 1-phosphate <=> Diphosphate + dTDP-glucose (R02328, EC 2.7.7.24). Catalysed by glucose-1-phosphate thymidylyltransferase: rfbA (QP939_09505).
2) dTDP-glucose <=> dTDP-4-oxo-6-deoxy-D-glucose. dTDP-glucose <=> dTDP-4-oxo-6-deoxy-D-glucose + H2O (R06513, EC 4.2.1.46). Catalysed by dTDP-glucose 4,6-dehydratase: rfbB (QP939_07515).
3) dTDP-4-oxo-6-deoxy-D-glucose <=> dTDP-4-dehydro-beta-L-rhamnose. Reaction R06514.
4) dTDP-4-dehydro-beta-L-rhamnose <=> dTDP-L-rhamnose. dTDP-L-rhamnose + NADP+ <=> dTDP-4-dehydro-beta-L-rhamnose + NADPH + H+ (R02777, EC 1.1.1.133). Catalysed by dTDP-4-dehydrorhamnose reductase: rfbD (QP939_07510).

[Ornithine-ammonia cycle (module M00978, complete in this genome)]
1) Ammonia <=> L-Glutamine. Reaction R00253.
2) L-Glutamine <=> Carbamoyl phosphate. 2 ATP + L-Glutamine + HCO3- + H2O <=> 2 ADP + Orthophosphate + L-Glutamate + Carbamoyl phosphate (R00575, EC 6.3.5.5). Catalysed by carbamoyl-phosphate synthase large subunit: carB (QP939_48610); carbamoyl-phosphate synthase small subunit: carA (QP939_48615).
3) Carbamoyl phosphate <=> L-Citrulline. Carbamoyl phosphate + L-Ornithine <=> Orthophosphate + L-Citrulline (R01398, EC 2.1.3.3). Catalysed by ornithine carbamoyltransferase: argF (QP939_32575).
4) L-Citrulline <=> N-(L-Arginino)succinate. ATP + L-Citrulline + L-Aspartate <=> AMP + Diphosphate + N-(L-Arginino)succinate (R01954, EC 6.3.4.5). Catalysed by argininosuccinate synthase: argG (QP939_41670).
5) N-(L-Arginino)succinate <=> L-Arginine. Reaction R01086.
6) L-Arginine <=> CO2 + Ammonia. Reaction R13308.

[Shikimate pathway, phosphoenolpyruvate + erythrose-4P => chorismate (module M00022, partly present)]
1) Phosphoenolpyruvate + D-Erythrose 4-phosphate <=> 2-Dehydro-3-deoxy-D-arabino-heptonate 7-phosphate. Phosphoenolpyruvate + D-Erythrose 4-phosphate + H2O <=> 2-Dehydro-3-deoxy-D-arabino-heptonate 7-phosphate + Orthophosphate (R01826, EC 2.5.1.54). Catalysed by 3-deoxy-7-phosphoheptulonate synthase: QP939_50155.
2) 2-Dehydro-3-deoxy-D-arabino-heptonate 7-phosphate <=> 3-Dehydroquinate. 2-Dehydro-3-deoxy-D-arabino-heptonate 7-phosphate <=> 3-Dehydroquinate + Orthophosphate (R03083, EC 4.2.3.4). Catalysed by 3-dehydroquinate synthase: aroB (QP939_48680).
3) 3-Dehydroquinate <=> 3-Dehydroshikimate. 3-Dehydroquinate <=> 3-Dehydroshikimate + H2O (R03084, EC 4.2.1.10). Catalysed by 3-dehydroquinate dehydratase II: aroQ (QP939_48675).
4) 3-Dehydroshikimate <=> Shikimate. Reaction R02413.
5) Shikimate <=> Shikimate 3-phosphate. Reaction R02412.
6) Shikimate 3-phosphate <=> 5-O-(1-Carboxyvinyl)-3-phosphoshikimate. Phosphoenolpyruvate + Shikimate 3-phosphate <=> Orthophosphate + 5-O-(1-Carboxyvinyl)-3-phosphoshikimate (R03460, EC 2.5.1.19). Catalysed by 3-phosphoshikimate 1-carboxyvinyltransferase: aroA (QP939_23765).
7) 5-O-(1-Carboxyvinyl)-3-phosphoshikimate <=> Chorismate. 5-O-(1-Carboxyvinyl)-3-phosphoshikimate <=> Chorismate + Orthophosphate (R01714, EC 4.2.3.5). Catalysed by chorismate synthase: aroC (QP939_48690).

[Glyoxylate cycle (module M00012, partly present)]
1) Acetyl-CoA + Oxaloacetate <=> Citrate. Citrate + CoA <=> Acetyl-CoA + H2O + Oxaloacetate (R00351, EC 2.3.3.1). Catalysed by citrate synthase: QP939_18690, QP939_39650.
2) Citrate <=> cis-Aconitate. Citrate <=> cis-Aconitate + H2O (R01325, EC 4.2.1.3). Catalysed by aconitate hydratase A / 2-methylisocitrate dehydratase: acnA (QP939_39150), acnA (QP939_45160).
3) cis-Aconitate <=> Isocitrate. Isocitrate <=> cis-Aconitate + H2O (R01900, EC 4.2.1.3). Catalysed by aconitate hydratase A / 2-methylisocitrate dehydratase: acnA.
4) Isocitrate <=> Glyoxylate. Isocitrate <=> Succinate + Glyoxylate (R00479, EC 4.1.3.1). Catalysed by isocitrate/methylisocitrate lyase: aceA (QP939_02650).
5) Acetyl-CoA + Glyoxylate <=> (S)-Malate. (S)-Malate + CoA <=> Acetyl-CoA + H2O + Glyoxylate (R00472, EC 2.3.3.9). Catalysed by malate synthase: aceB (QP939_01260), aceB (QP939_02645).
6) (S)-Malate <=> Oxaloacetate. Reaction R00342.

[Trehalose biosynthesis, D-glucose-1P => trehalose (module M00565, partly present)]
1) D-Glucose 1-phosphate <=> ADP-glucose. ATP + D-Glucose 1-phosphate <=> Diphosphate + ADP-glucose (R00948, EC 2.7.7.27). Catalysed by glucose-1-phosphate adenylyltransferase: glgC (QP939_41425).
2) ADP-glucose <=> Amylose. Reaction R02421.
3) Amylose <=> Starch (R02110, EC 2.4.1.18). Catalysed by 1,4-alpha-glucan branching enzyme: glgB (QP939_49370).
4) Starch <=> Maltodextrin. Starch + n H2O <=> (n+1) Maltodextrin (R11261, EC 3.2.1.68). Catalysed by isoamylase: glgX (QP939_49390), glgX (QP939_49405).
5) Maltodextrin <=> 1-alpha-D-[(1->4)-alpha-D-Glucosyl](n-1)-alpha-D-glucopyranoside (R01824, EC 5.4.99.15). Catalysed by (1->4)-alpha-D-glucan 1-alpha-D-glucosylmutase: treY (QP939_49400).
6) 1-alpha-D-[(1->4)-alpha-D-Glucosyl](n-1)-alpha-D-glucopyranoside <=> alpha,alpha-Trehalose. 1-alpha-D-[(1->4)-alpha-D-Glucosyl](n-1)-alpha-D-glucopyranoside + H2O <=> alpha,alpha-Trehalose + Maltodextrin (R11256, EC 3.2.1.141). Catalysed by maltooligosyltrehalose trehalohydrolase: treZ (QP939_49395).

[Siroheme biosynthesis, glutamyl-tRNA => siroheme (module M00846, partly present)]
1) L-Glutamyl-tRNA(Glu) <=> (S)-4-Amino-5-oxopentanoate. Reaction R04109.
2) (S)-4-Amino-5-oxopentanoate <=> 5-Aminolevulinate. Reaction R02272.
3) 5-Aminolevulinate <=> Porphobilinogen. Reaction R00036 (hemB), as in step 4 of module M00121.
4) Porphobilinogen <=> Hydroxymethylbilane. Reaction R00084 (hemC), as in step 5 of module M00121.
5) Hydroxymethylbilane <=> Uroporphyrinogen III. Reaction R03165.
6) Uroporphyrinogen III <=> Precorrin 2. 2 S-Adenosyl-L-methionine + Uroporphyrinogen III <=> 2 S-Adenosyl-L-homocysteine + Precorrin 2 (R03194, EC 2.1.1.107). Catalysed by uroporphyrin-III C-methyltransferase / precorrin-2 dehydrogenase / sirohydrochlorin ferrochelatase: cobA (QP939_38925).
7) Precorrin 2 <=> Sirohydrochlorin. Precorrin 2 + NAD+ <=> Sirohydrochlorin + NADH + H+ (R03947, EC 1.3.1.76). Catalysed by uroporphyrin-III C-methyltransferase / precorrin-2 dehydrogenase / sirohydrochlorin ferrochelatase: cobA.
8) Sirohydrochlorin <=> Siroheme. Siroheme + 2 H+ <=> Fe2+ + Sirohydrochlorin (R02864, EC 4.99.1.4). Catalysed by uroporphyrin-III C-methyltransferase / precorrin-2 dehydrogenase / sirohydrochlorin ferrochelatase: cobA.

[Further reactions]
* OPC8-CoA <=> trans-2-Enoyl-OPC8-CoA. OPC8-CoA + FAD <=> trans-2-Enoyl-OPC8-CoA + FADH2 (R07888, EC 1.3.3.6). Catalysed by acyl-CoA oxidase: QP939_22150.
* OPC6-CoA <=> trans-2-Enoyl-OPC6-CoA. OPC6-CoA + FAD <=> trans-2-Enoyl-OPC6-CoA + FADH2 (R07892, EC 1.3.3.6). Catalysed by acyl-CoA oxidase: QP939_22150.
* OPC4-CoA <=> trans-2-Enoyl-OPC4-CoA. OPC4-CoA + FAD <=> trans-2-Enoyl-OPC4-CoA + FADH2 (R07896, EC 1.3.3.6). Catalysed by acyl-CoA oxidase: QP939_22150.
* 15-cis-Phytoene <=> all-trans-Phytofluene. 15-cis-Phytoene + Acceptor <=> all-trans-Phytofluene + Reduced acceptor (R09692, EC 1.3.99.28, 1.3.99.29, 1.3.99.31). Catalysed by phytoene desaturase: crtI (QP939_37025), crtI (QP939_50850).
* all-trans-Phytofluene <=> all-trans-zeta-Carotene. all-trans-Phytofluene + Acceptor <=> all-trans-zeta-Carotene + Reduced acceptor (R04787, EC 1.3.99.28, 1.3.99.29, 1.3.99.31). Catalysed by phytoene desaturase: crtI.
* all-trans-zeta-Carotene <=> all-trans-Neurosporene. all-trans-zeta-Carotene + Reduced acceptor + Oxygen <=> all-trans-Neurosporene + 2 H2O + Acceptor (R04798, EC 1.3.99.26, 1.3.99.28, 1.3.99.31). Catalysed by phytoene desaturase: crtI.
* all-trans-Neurosporene <=> Lycopene. all-trans-Neurosporene + Reduced acceptor + Oxygen <=> Lycopene + Acceptor + 2 H2O (R04800, EC 1.3.99.26, 1.3.99.31). Catalysed by phytoene desaturase: crtI.
* Isochorismate <=> 2-Succinyl-5-enolpyruvyl-6-hydroxy-3-cyclohexene-1-carboxylate. Isochorismate + 2-Oxoglutarate <=> 2-Succinyl-5-enolpyruvyl-6-hydroxy-3-cyclohexene-1-carboxylate + CO2 (R08165, EC 2.2.1.9). Catalysed by 2-succinyl-5-enolpyruvyl-6-hydroxy-3-cyclohexene-1-carboxylate synthase: menD (QP939_09865).
* 2-Succinylbenzoate <=> 2-Succinylbenzoyl-CoA. ATP + 2-Succinylbenzoate + CoA <=> AMP + Diphosphate + 2-Succinylbenzoyl-CoA (R04030, EC 6.2.1.26). Catalysed by o-succinylbenzoate---CoA ligase: menE (QP939_09875).
* 5-Phospho-alpha-D-ribose 1-diphosphate <=> 1-(5-Phospho-D-ribosyl)-ATP. 1-(5-Phospho-D-ribosyl)-ATP + Diphosphate <=> ATP + 5-Phospho-alpha-D-ribose 1-diphosphate (R01071, EC 2.4.2.17). Catalysed by ATP phosphoribosyltransferase: hisG (QP939_39365).
* N-(5'-Phospho-D-1'-ribulosylformimino)-5-amino-1-(5''-phospho-D-ribosyl)-4-imidazolecarboxamide <=> D-erythro-1-(Imidazol-4-yl)glycerol 3-phosphate. N-(5'-Phospho-D-1'-ribulosylformimino)-5-amino-1-(5''-phospho-D-ribosyl)-4-imidazolecarboxamide + L-Glutamine <=> D-erythro-1-(Imidazol-4-yl)glycerol 3-phosphate + 1-(5'-Phosphoribosyl)-5-amino-4-imidazolecarboxamide + L-Glutamate (R04558, EC 4.3.2.10). Catalysed by imidazole glycerol-phosphate synthase subunit HisF: hisF (QP939_51060).
* D-erythro-1-(Imidazol-4-yl)glycerol 3-phosphate <=> 3-(Imidazol-4-yl)-2-oxopropyl phosphate. D-erythro-1-(Imidazol-4-yl)glycerol 3-phosphate <=> 3-(Imidazol-4-yl)-2-oxopropyl phosphate + H2O (R03457, EC 4.2.1.19). Catalysed by imidazoleglycerol-phosphate dehydratase: hisB (QP939_51180).
* L-Histidinol phosphate <=> L-Histidinol. L-Histidinol phosphate + H2O <=> L-Histidinol + Orthophosphate (R03013, EC 3.1.3.15). Catalysed by histidinol-phosphatase (PHP family): QP939_40535; histidinol-phosphatase: hisN (QP939_07700).
* Glycine <=> L-Serine. 5,10-Methylenetetrahydrofolate + Glycine + H2O <=> Tetrahydrofolate + L-Serine (R00945, EC 2.1.2.1). Catalysed by glycine hydroxymethyltransferase: glyA (QP939_01815), glyA (QP939_16990), glyA (QP939_25110).
* Glycine <=> Ammonia. Glycine + Tetrahydrofolate + NAD+ <=> 5,10-Methylenetetrahydrofolate + Ammonia + CO2 + NADH + H+ (R01221, EC 1.4.1.27). Catalysed by glycine cleavage system P protein (glycine dehydrogenase): gcvP (QP939_01830); dihydrolipoyl dehydrogenase: lpdA (QP939_27415), lpdA (QP939_51665); glycine cleavage system H protein: gcvH (QP939_01820), gcvH (QP939_38965).
* 5-Amino-6-(1-D-ribitylamino)uracil + L-3,4-Dihydroxybutan-2-one 4-phosphate <=> 6,7-Dimethyl-8-(D-ribityl)lumazine. 5-Amino-6-(1-D-ribitylamino)uracil + L-3,4-Dihydroxybutan-2-one 4-phosphate <=> 6,7-Dimethyl-8-(D-ribityl)lumazine + 2 H2O + Orthophosphate (R04457, EC 2.5.1.78). Catalysed by 6,7-dimethyl-8-ribityllumazine synthase: ribH (QP939_48490).
* D-Fructose 6-phosphate <=> D-Mannose 6-phosphate. D-Mannose 6-phosphate <=> D-Fructose 6-phosphate (R00772, EC 5.3.1.8). Catalysed by mannose-6-phosphate isomerase: manA (QP939_22510).
* D-Mannose 6-phosphate <=> D-Mannose 1-phosphate (R01818, EC 5.4.2.8). Catalysed by phosphomannomutase: QP939_22495.
* Indoleglycerol phosphate <=> Indole. Indoleglycerol phosphate <=> Indole + D-Glyceraldehyde 3-phosphate (R02340, EC 4.2.1.20). Catalysed by tryptophan synthase alpha chain: trpA (QP939_46170), trpA (QP939_51000).
* L-Methionine <=> S-Adenosyl-L-methionine. Orthophosphate + Diphosphate + S-Adenosyl-L-methionine <=> ATP + L-Methionine + H2O (R00177, EC 2.5.1.6). Catalysed by S-adenosylmethionine synthetase: metK (QP939_48580).
* (2S,4S)-4-Hydroxy-2,3,4,5-tetrahydrodipicolinate <=> 2,3,4,5-Tetrahydrodipicolinate. 2,3,4,5-Tetrahydrodipicolinate + NAD+ + H2O <=> (2S,4S)-4-Hydroxy-2,3,4,5-tetrahydrodipicolinate + NADH + H+ (R04198, EC 1.17.1.8). Catalysed by 4-hydroxy-tetrahydrodipicolinate reductase: dapB (QP939_30995).
* (2S,4S)-4-Hydroxy-2,3,4,5-tetrahydrodipicolinate <=> 2,3,4,5-Tetrahydrodipicolinate. 2,3,4,5-Tetrahydrodipicolinate + NADP+ + H2O <=> (2S,4S)-4-Hydroxy-2,3,4,5-tetrahydrodipicolinate + NADPH + H+ (R04199, EC 1.17.1.8). Catalysed by 4-hydroxy-tetrahydrodipicolinate reductase: dapB.
* LL-2,6-Diaminoheptanedioate <=> meso-2,6-Diaminoheptanedioate (R02735, EC 5.1.1.7). Catalysed by diaminopimelate epimerase: dapF (QP939_50545).
* meso-2,6-Diaminoheptanedioate <=> L-Lysine. meso-2,6-Diaminoheptanedioate <=> L-Lysine + CO2 (R00451, EC 4.1.1.20). Catalysed by diaminopimelate decarboxylase: QP939_37695.
* L-Tryptophan <=> Tryptamine. L-Tryptophan <=> Tryptamine + CO2 (R00685, EC 4.1.1.105, 4.1.1.28). Catalysed by aromatic-L-amino-acid/L-tryptophan decarboxylase: QP939_35055.
* Chorismate <=> Anthranilate. Chorismate + Ammonia <=> Anthranilate + Pyruvate + H2O (R00985, EC 4.1.3.27). Catalysed by anthranilate synthase component I: QP939_51020.
* Chorismate <=> Anthranilate. Chorismate + L-Glutamine <=> Anthranilate + Pyruvate + L-Glutamate (R00986, EC 4.1.3.27). Catalysed by anthranilate synthase component I: QP939_51020.
* 1-(2-Carboxyphenylamino)-1-deoxy-D-ribulose 5-phosphate <=> Indoleglycerol phosphate. 1-(2-Carboxyphenylamino)-1-deoxy-D-ribulose 5-phosphate <=> Indoleglycerol phosphate + CO2 + H2O (R03508, EC 4.1.1.48). Catalysed by indole-3-glycerol phosphate synthase: trpC (QP939_51010).
* Indoleglycerol phosphate <=> L-Tryptophan. L-Serine + Indoleglycerol phosphate <=> L-Tryptophan + D-Glyceraldehyde 3-phosphate + H2O (R02722, EC 4.2.1.20). Catalysed by tryptophan synthase alpha chain: trpA.
* L-Homoserine <=> O-Phospho-L-homoserine. ATP + L-Homoserine <=> ADP + O-Phospho-L-homoserine (R01771, EC 2.7.1.39). Catalysed by homoserine kinase: thrB (QP939_23630).
* dTDP-3-methyl-4-oxo-2,6-dideoxy-D-glucose <=> dTDP-3-methyl-4-oxo-2,6-dideoxy-L-allose (R08934, EC 5.1.3.-). Catalysed by 5-epimerase: rfbC (QP939_22775).
* dTDP-4-oxo-2,6-dideoxy-D-allose <=> dTDP-4-oxo-2,6-dideoxy-L-mannose (R06433, EC 5.1.3.-). Catalysed by 5-epimerase: rfbC.
* dTDP-3-N,N-dimethylamino-2,3,6-trideoxy-4-keto-D-glucose <=> dTDP-3-N,N-dimethylamino-4-oxo-2,3,6-trideoxy-L-allose (R11046, EC 5.1.3.-). Catalysed by 5-epimerase: rfbC.
* Prephenate <=> Phenylpyruvate. Prephenate <=> Phenylpyruvate + H2O + CO2 (R01373, EC 4.2.1.51). Catalysed by prephenate dehydratase: pheA (QP939_12690).
* 6-Methylsalicylate <=> 6-Methylsalicylyl-CoA. ATP + 6-Methylsalicylate + CoA <=> AMP + Diphosphate + 6-Methylsalicylyl-CoA (R11370, EC 6.2.1.-). Catalysed by CoA ligase: QP939_27865.
* L-Arogenate <=> L-Phenylalanine. L-Arogenate <=> L-Phenylalanine + H2O + CO2 (R00691, EC 4.2.1.51). Catalysed by prephenate dehydratase: pheA.
* L-Histidine => Hercynine. L-Histidine + 3 S-Adenosyl-L-methionine + H+ <=> Hercynine + 3 S-Adenosyl-L-homocysteine (R01169, EC 2.1.1.44). Catalysed by L-histidine Nalpha-methyltransferase: egtD (QP939_39130).
* gamma-L-Glutamyl-L-cysteine + Hercynine => gamma-L-Glutamyl-S-(hercyn-2-yl)-L-cysteine S-oxide. Hercynine + gamma-L-Glutamyl-L-cysteine + Oxygen <=> gamma-L-Glutamyl-S-(hercyn-2-yl)-L-cysteine S-oxide + H2O (R11013, EC 1.14.99.50). Catalysed by gamma-glutamyl hercynylcysteine S-oxide synthase: egtB (QP939_39120).
* trans,trans-Farnesyl diphosphate <=> (1E,4S,5E,7R)-Germacra-1(10),5-dien-11-ol. trans,trans-Farnesyl diphosphate + H2O <=> (1E,4S,5E,7R)-Germacra-1(10),5-dien-11-ol + Diphosphate (R07647, EC 4.2.3.22). Catalysed by germacradienol/geosmin synthase: QP939_05750.
* (1E,4S,5E,7R)-Germacra-1(10),5-dien-11-ol <=> Geosmin. (1E,4S,5E,7R)-Germacra-1(10),5-dien-11-ol + H2O <=> Geosmin + Acetone (R09487, EC 4.1.99.16). Catalysed by germacradienol/geosmin synthase: QP939_05750.
